One subsystem of KBase model GCF_000196315.1, a genome-scale metabolic model of Croceibacter atlanticus HTCC2559: 18 reactions and 16 genes.
The model file names no subsystems; reactions are grouped by the subsystem or pathway that their identifiers have in BiGG, VMH, KEGG or MetaCyc, so a group may be only a fragment of its pathway.

1. ATP:shikimate 3-phosphotransferase, EC 2.7.1.71
   ATP + Shikimate ⇌ ADP + H+ + 3-phosphoshikimate  (cytosol)
   Genes: CA2559_RS00900

2. Phosphoenolpyruvate:3-phosphoshikimate 5-O-(1-carboxyvinyl)-transferase, EC 2.5.1.19
   Phosphoenolpyruvate + 3-phosphoshikimate ⇌ Phosphate + 5-O--1-Carboxyvinyl-3-phosphoshikimate  (cytosol)
   Genes: CA2559_RS07670

3. 5-O-(1-Carboxyvinyl)-3-phosphoshikimate phosphate-lyase (chorismate-forming), EC 4.2.3.5
   5-O--1-Carboxyvinyl-3-phosphoshikimate → Phosphate + Chorismate  (cytosol)
   Genes: aroC [CA2559_RS10890]

4. Chorismate pyruvate-lyase (amino-accepting), EC 4.1.3.27
   L-Glutamine + Chorismate → Pyruvate + L-Glutamate + H+ + Anthranilate  (cytosol)
   Genes: CA2559_RS06415 and CA2559_RS06410

5. N-(5-Phospho-D-ribosyl)anthranilate:pyrophosphate phosphoribosyl-transferase, EC 2.4.2.18
   Anthranilate + PRPP → PPi + H+ + N-5-phosphoribosyl-anthranilate  (cytosol)
   Genes: trpD [CA2559_RS06405]

6. N-(5-Phospho-beta-D-ribosyl)anthranilate ketol-isomerase, EC 5.3.1.24
   N-5-phosphoribosyl-anthranilate ⇌ 1-(2-carboxyphenylamino)-1-deoxyribulose 5-phosphate  (cytosol)
   Genes: CA2559_RS06395

7. 1-(2-Carboxyphenylamino)-1-deoxy-D-ribulose-5-phosphate carboxy-lyase(cyclizing), EC 4.1.1.48
   H+ + 1-(2-carboxyphenylamino)-1-deoxyribulose 5-phosphate → H2O + CO2 + Indoleglycerol phosphate  (cytosol)
   Genes: trpC [CA2559_RS06400]

8. (1S,2R)-1-C-(indol-3-yl)glycerol 3-phosphate D-glyceraldehyde-3-phosphate-lyase, EC 4.1.2.8, 4.2.1.20
   Indoleglycerol phosphate ⇌ Glyceraldehyde3-phosphate + indol  (cytosol)
   Genes: trpA [CA2559_RS07935] and trpB [CA2559_RS06390]

9. L-serine hydro-lyase (adding indole; L-tryptophan-forming), EC 4.2.1.122, 4.2.1.20
   L-Serine + indol → H2O + L-Tryptophan  (cytosol)
   Genes: trpA [CA2559_RS07935] and trpB [CA2559_RS06390]

10. chorismate pyruvate-lyase (amino-accepting; anthranilate-forming), EC 4.1.3.27
   NH3 + Chorismate → H2O + Pyruvate + H+ + Anthranilate  (cytosol)
   Genes: CA2559_RS06415 and CA2559_RS06410

11. Chorismate pyruvatemutase, EC 5.4.99.5
   Chorismate → Prephenate  (cytosol)

12. prephenate hydro-lyase (decarboxylating; phenylpyruvate-forming), EC 4.2.1.51, 4.2.1.91
   H+ + Prephenate → H2O + CO2 + Phenylpyruvate  (cytosol)
   Genes: CA2559_RS07360

13. L-arogenate:2-oxoglutarate aminotransferase, EC 2.6.1.57, 2.6.1.78
   Oxaloacetate + Pretyrosine ⇌ L-Aspartate + Prephenate  (cytosol)
   Genes: CA2559_RS07365

14. Prephenate:NADP+ oxidoreductase(decarboxylating), EC 1.3.1.13
   NADP + Prephenate → NADPH + CO2 + p-hydroxyphenylpyruvate  (cytosol)

15. Shikimate:NADP+ 3-oxidoreductase, EC 1.1.1.25, 1.1.1.282
   NADP + Shikimate ⇌ NADPH + H+ + 3-Dehydroshikimate  (cytosol)
   Genes: CA2559_RS06735

16. Phosphoenolpyruvate:D-erythrose-4-phosphate C-(1-carboxyvinyl)transferase (phosphate hydrolysing, 2-carboxy-2-oxoethyl-forming), EC 2.5.1.54, 4.1.2.15
   H2O + Phosphoenolpyruvate + D-Erythrose4-phosphate → Phosphate + DAHP  (cytosol)
   Genes: CA2559_RS07370

17. 2-Dehydro-3-deoxy-D-arabino-heptonate 7-phosphate phosphate-lyase (cyclyzing), EC 4.2.3.4
   DAHP → Phosphate + 5-Dehydroquinate  (cytosol)
   Genes: aroB [CA2559_RS10445]

18. 3-Dehydroquinate hydro-lyase, EC 4.2.1.10
   5-Dehydroquinate → H2O + 3-Dehydroshikimate  (cytosol)
   Genes: aroQ [CA2559_RS11820]

Subsystem: Phenylalanine, tyrosine and tryptophan biosynthesis